AGORA 1.03 Corynebacterium durum F0235, a genome-scale metabolic model of Corynebacterium durum F0235: subsystems with one or two reactions

1. acetyl-CoA C-acyltransferase (butanoyl-CoA) (r), EC 2.3.1.16, 2.3.1.9
   Acetyl-CoA + Butanoyl-CoA ⇌ 3-Oxohexanoyl-CoA + CoA  (cytosol)
   Genes: g.29106.CDS.2393
2. Malonyl Coenzyme A-Acp Transacylase, EC 2.3.1.-, 2.3.1.0, 2.3.1.39
   acyl carrier protein + Malonyl-CoA ⇌ CoA + Malonyl-[acyl-carrier protein]  (cytosol)
   Genes: g.29106.CDS.2161
Subsystem: Fatty acid oxidation

1. Alanyl Aminopeptidase (Cys-Gly), EC 3.4.11.1, 3.4.11.2, 3.4.11.23
   L-cysteinylglycine + H2O → L-cysteine + Glycine  (cytosol)
   Genes: (g.29106.CDS.2472 or g.29106.CDS.1601) or g.29106.CDS.1632 or g.29106.CDS.1700 or g.29106.CDS.1832
Subsystem: Glutathione metabolism

1. 4-carboxymuconolactone decarboxylase, EC 4.1.1.44
   2-Carboxy-2,5-dihydro-5-oxofuran-2-acetate + H+ → 5-Oxo-4,5-dihydrofuran-2-acetate + CO2  (cytosol)
   Genes: g.29106.CDS.1293
2. 3-oxoadipate enol-lactone hydrolase, EC 3.1.1.24
   5-Oxo-4,5-dihydrofuran-2-acetate + H2O → 3-Oxoadipate + H+  (cytosol)
   Genes: g.29106.CDS.956
Subsystem: Benzoate degradation

1. Glucose-1-Phosphate Thymidylyltransferase, EC 2.7.7.24
   dTTP + D-Glucose 1-phosphate + H+ → dTDP-glucose(2-) + Diphosphate  (cytosol)
   Genes: g.29106.CDS.638
2. DTDPglucose 4, 6-Dehydratase, EC 4.2.1.46
   dTDP-glucose(2-) → dTDP-4-dehydro-6-deoxy-alpha-D-glucose(2-) + H2O  (cytosol)
   Genes: g.29106.CDS.25
Subsystem: Nucleotide sugar metabolism

1. galactarate dehydratase, EC 4.2.1.42
   D-Galactarate → 5-Dehydro-4-deoxy-D-glucarate + H2O  (cytosol)
   Genes: g.29106.CDS.25
Subsystem: Ascorbate and aldarate metabolism

1. glutamyl-tRNA reductase, EC 1.2.1.70
   L-Glutamyl-tRNA(Glu) + H+ + NADPH → L-Glutamate 1-semialdehyde + NADP+ + tRNA (Glu)  (cytosol)
   Genes: g.29106.CDS.875
2. Glutamyl-tRNA synthetase, EC 6.1.1, 6.1.1.17, 6.1.1.24
   ATP + L-glutamate(1-) + tRNA (Glu) → AMP + L-Glutamyl-tRNA(Glu) + Diphosphate  (cytosol)
   Genes: g.29106.CDS.676
Subsystem: tRNA Charging

1. GTP Cyclohydrolase I, EC 3.5.4.16
   GTP + H2O → 7,8-dihydroneopterin 3-triphosphate(4-) + Formate + H+  (cytosol)
   Genes: 1035195.3.peg.2295
Subsystem: Tetrahydrobiopterin metabolism

1. Isopentenyl-Diphosphate D-Isomerase, EC 5.3.3.2
   Isopentenyl diphosphate ⇌ Dimethylallyl diphosphate  (cytosol)
   Genes: g.29106.CDS.2469 or g.29106.CDS.1354
2. Mevalonate Kinase (ATP) Cytosol
   ATP + (R)-mevalonate → (R)-5-phosphonatomevalonate(3-) + ADP + H+  (cytosol)
   Genes: g.29106.CDS.2018
Subsystem: Squalene and cholesterol synthesis

1. Retinol Dehydrogenase (All-Trans), EC 1.1.1.1, 1.1.1.105
   NAD+ + All-trans-Retinol ⇌ H+ + NADH + All-trans-Retinal  (cytosol)
   Genes: g.29106.CDS.135 or g.29106.CDS.2429
Subsystem: Vitamin A metabolism

1. Palmitoyl Coenzyme A Hydrolase
   choloyl-CoA(4-) + H2O → Cholate + CoA + H+  (cytosol)
   Genes: g.29106.CDS.446
2. Alcohol Dehydrogenase Bile Acid Biosynthesis
   NAD+ + 5beta-cholestane-3alpha,7alpha,26-triol ⇌ H+ + NADH + 3alpha,7alpha-dihydroxy-5beta-cholestan-26-al  (cytosol)
   Genes: g.29106.CDS.2429 or g.29106.CDS.135
Subsystem: Bile acid synthesis

1. Peptide-methionine thioredoxin-disulfide S-oxidoreductase
   H2O + Peptide-L-methionine + Oxidized thioredoxin ⇌ Peptide-L-methionine (R)-S-oxide + Reduced thioredoxin  (cytosol)
   Genes: g.29106.CDS.1514
Subsystem: Others

1. ATP:Pantothenate 4-Phosphotransferase, EC 2.7.1.33
   N-[(R)-pantothenoyl]-L-cysteinate + ATP ⇌ N-((R)-4-Phosphopantothenoyl)-L-cysteine + ADP + H+  (cytosol)
   Genes: g.29106.CDS.689
Subsystem: CoA catabolism